A KEGG organism pathway
Organism: Planctopirus ephydatiae (Prokaryotes > Bacteria > Planctomycetota > Planctopirus) (part 2 of 2)
Projected from a reference pathway through KEGG orthologs, so not all of it need apply to this organism.

## Further reactions
* trans,trans-Farnesyl diphosphate <=> di-trans,poly-cis-Undecaprenyl diphosphate. trans,trans-Farnesyl diphosphate + 8 Isopentenyl diphosphate <=> di-trans,poly-cis-Undecaprenyl diphosphate + 8 Diphosphate (R06447, EC 2.5.1.31). Catalysed by undecaprenyl diphosphate synthase: Spb1_10230.
* trans,trans-Farnesyl diphosphate <=> all-trans-Octaprenyl diphosphate. trans,trans-Farnesyl diphosphate + 5 Isopentenyl diphosphate <=> all-trans-Octaprenyl diphosphate + 5 Diphosphate (R09248, EC 2.5.1.90). Catalysed by octaprenyl-diphosphate synthase: ispB (Spb1_09150).
* Acyl-carrier protein + Malonyl-CoA <=> Malonyl-[acyl-carrier protein]. Malonyl-CoA + Acyl-carrier protein <=> CoA + Malonyl-[acyl-carrier protein] (R01626, EC 2.3.1.39). Catalysed by [acyl-carrier-protein] S-malonyltransferase: fabD (Spb1_33380).
* Acetyl-CoA <=> Malonyl-CoA. ATP + Acetyl-CoA + HCO3- <=> ADP + Orthophosphate + Malonyl-CoA (R00742, EC 6.4.1.2). Catalysed by acetyl-CoA carboxylase, biotin carboxylase subunit: accC (Spb1_08330); acetyl-CoA carboxylase carboxyl transferase subunit alpha: accA (Spb1_29490); acetyl-CoA carboxylase carboxyl transferase subunit beta: accD (Spb1_14360); acetyl-CoA carboxylase biotin carboxyl carrier protein: accB (Spb1_08340).
* Acetaldehyde <=> Acetate. Acetaldehyde + NAD+ + H2O <=> Acetate + NADH + H+ (R00710, EC 1.2.1.3). Catalysed by aldehyde dehydrogenase (NAD+): betB (Spb1_27110).
* Acetate <=> Acetyl-CoA. ATP + Acetate + CoA <=> AMP + Diphosphate + Acetyl-CoA (R00235, EC 6.2.1.1). Catalysed by acetyl-CoA synthetase: acsA (Spb1_06630).
* Malonyl-CoA <=> Dodecanoyl-[acyl-carrier protein]. Malonyl-CoA + Acetyl-CoA <=> Dodecanoyl-[acyl-carrier protein] (R11671). Catalysed by 3-oxoacyl-[acyl-carrier protein] reductase: fabG_1 (Spb1_05310), fabG_3 (Spb1_18140), fabG_4 (Spb1_28540), fabG_5 (Spb1_38260), fabG_6 (Spb1_38600); enoyl-[acyl-carrier protein] reductase I: fabI (Spb1_02970); [acyl-carrier-protein] S-malonyltransferase: fabD.
* L-Aspartate <=> Oxaloacetate. L-Aspartate + 2-Oxoglutarate <=> Oxaloacetate + L-Glutamate (R00355, EC 2.6.1.1). Catalysed by aspartate aminotransferase: Spb1_09030.
* Oxaloacetate <=> Phosphoenolpyruvate. ATP + Oxaloacetate <=> ADP + Phosphoenolpyruvate + CO2 (R00341, EC 4.1.1.49). Catalysed by phosphoenolpyruvate carboxykinase (ATP): pckA (Spb1_30370).
* Glycerone phosphate <=> sn-Glycerol 1-phosphate. sn-Glycerol 1-phosphate + NAD+ <=> Glycerone phosphate + NADH + H+ (R05679, EC 1.1.1.261). Catalysed by glycerol-1-phosphate dehydrogenase [NAD(P)+]: egsA (Spb1_23860).
* Glycerone phosphate <=> sn-Glycerol 1-phosphate. sn-Glycerol 1-phosphate + NADP+ <=> Glycerone phosphate + NADPH + H+ (R05680, EC 1.1.1.261). Catalysed by glycerol-1-phosphate dehydrogenase [NAD(P)+]: egsA.
* Pyruvate <=> Phosphoenolpyruvate. ATP + Pyruvate <=> ADP + Phosphoenolpyruvate (R00200, EC 2.7.1.40). Catalysed by pyruvate kinase: pyk (Spb1_39950).
* Pyruvate <=> Acetyl-CoA. Pyruvate + CoA + NAD+ <=> Acetyl-CoA + CO2 + NADH + H+ (R00209, EC 1.2.1.104). Catalysed by pyruvate dehydrogenase E1 component: aceE (Spb1_01000); dihydrolipoyl dehydrogenase: lpd; pyruvate dehydrogenase E2 component (dihydrolipoyllysine-residue acetyltransferase): aceF (Spb1_00990).
* 4-Coumarate <=> 4-Hydroxystyrene. 4-Coumarate <=> 4-Hydroxystyrene + CO2 (R02952, EC 4.1.1.102). Catalysed by flavin prenyltransferase: Spb1_29260.
* Sinapyl alcohol <=> Syringyl lignin (R03919, EC 1.11.1.21). Catalysed by catalase-peroxidase: katG (Spb1_25160).
* L-Tyrosine <=> 3-(4-Hydroxyphenyl)pyruvate. L-Tyrosine + 2-Oxoglutarate <=> 3-(4-Hydroxyphenyl)pyruvate + L-Glutamate (R00734, EC 2.6.1.1, 2.6.1.9). Catalysed by aspartate aminotransferase: Spb1_09030; histidinol-phosphate aminotransferase: hisC.
* Coniferyl alcohol <=> Guaiacyl lignin (R02596, EC 1.11.1.21). Catalysed by catalase-peroxidase: katG.
* 4-Coumaryl alcohol <=> p-Hydroxyphenyl lignin (R04007, EC 1.11.1.21). Catalysed by catalase-peroxidase: katG.
* Dimethylallyl diphosphate <=> tRNA containing 6-isopentenyladenosine. Dimethylallyl diphosphate + tRNA adenine <=> Diphosphate + tRNA containing 6-isopentenyladenosine (R01122, EC 2.5.1.75). Catalysed by tRNA dimethylallyltransferase: miaA (Spb1_23690).
* Dimethylallyl diphosphate <=> 1-Hydroxy-2-methyl-2-butenyl 4-diphosphate. Dimethylallyl diphosphate + 2 Oxidized ferredoxin + H2O <=> 1-Hydroxy-2-methyl-2-butenyl 4-diphosphate + 2 Reduced ferredoxin + 2 H+ (R08210, EC 1.17.7.4). Catalysed by 4-hydroxy-3-methylbut-2-en-1-yl diphosphate reductase: ispH.
* Chorismate <=> 3-[(1-Carboxyvinyl)oxy]benzoate. Chorismate <=> 3-[(1-Carboxyvinyl)oxy]benzoate + H2O (R10666, EC 4.2.1.151). Catalysed by chorismate dehydratase: mqnA (Spb1_35770).
* 3-[(1-Carboxyvinyl)oxy]benzoate <=> 6-Amino-6-deoxyfutalosine. S-Adenosyl-L-methionine + 3-[(1-Carboxyvinyl)oxy]benzoate + H2O <=> 6-Amino-6-deoxyfutalosine + L-Methionine + HCO3- (R10667, EC 2.5.1.120). Catalysed by aminodeoxyfutalosine synthase: mqnE_1 (Spb1_08680).
* Dehypoxanthine futalosine <=> Cyclic dehypoxanthine futalosine. Dehypoxanthine futalosine + S-Adenosyl-L-methionine <=> Cyclic dehypoxanthine futalosine + 5'-Deoxyadenosine + L-Methionine (R08588, EC 1.21.98.1). Catalysed by cyclic dehypoxanthinyl futalosine synthase: mqnE_2 (Spb1_35780).
* Cyclic dehypoxanthine futalosine <=> 1,4-Dihydroxy-6-naphthoate. Cyclic dehypoxanthine futalosine <=> 1,4-Dihydroxy-6-naphthoate + Glycerone (R08589, EC 4.1.99.29). Catalysed by 5,8-dihydroxy-2-naphthoate synthase: mqnD (Spb1_28170).
* Menaquinone <=> Menaquinol. Menaquinone + H+ + NADH <=> Menaquinol + NAD+ (R02964, EC 1.6.5.2). Catalysed by NAD(P)H dehydrogenase (quinone): wrbA (Spb1_06350).
* 6-Amino-6-deoxyfutalosine <=> Futalosine. 6-Amino-6-deoxyfutalosine + H2O <=> Futalosine + Ammonia (R10695, EC 3.5.4.40). Catalysed by aminodeoxyfutalosine deaminase: Spb1_39160.
* Phylloquinol <=> Phylloquinone. Phylloquinone + NADH + H+ <=> Phylloquinol + NAD+ (R03816, EC 1.6.5.2). Catalysed by NAD(P)H dehydrogenase (quinone): wrbA.
* L-Valine <=> 3-Methyl-2-oxobutanoic acid. L-Valine + Pyruvate <=> 3-Methyl-2-oxobutanoic acid + L-Alanine (R01215, EC 2.6.1.66). Catalysed by valine--pyruvate aminotransferase: avtA (Spb1_25290).
* 2-Oxoglutarate <=> Succinyl-CoA. 2-Oxoglutarate + CoA + NAD+ <=> Succinyl-CoA + CO2 + NADH + H+ (R08549, EC 1.2.1.105). Catalysed by 2-oxoglutarate dehydrogenase E1 component: sucA (Spb1_14060); dihydrolipoyl dehydrogenase: lpd; 2-oxoglutarate dehydrogenase E2 component (dihydrolipoamide succinyltransferase): sucB (Spb1_14050).
* L-Glutamate <=> 2-Oxoglutarate. 2 L-Glutamate + NADP+ <=> L-Glutamine + 2-Oxoglutarate + NADPH + H+ (R00114, EC 1.4.1.13). Catalysed by glutamate synthase (NADPH) large chain: gltB_2 (Spb1_34570); glutamate synthase (NADPH) small chain: gltB_1 (Spb1_34560).
* L-Glutamate <=> L-Glutamyl 5-phosphate. ATP + L-Glutamate <=> ADP + L-Glutamyl 5-phosphate (R00239, EC 2.7.2.11). Catalysed by glutamate 5-kinase: proB (Spb1_23470).
* L-Glutamate <=> N-Acetyl-L-glutamate. Acetyl-CoA + L-Glutamate <=> CoA + N-Acetyl-L-glutamate (R00259, EC 2.3.1.1). Catalysed by amino-acid N-acetyltransferase: argA (Spb1_11490); glutamate N-acetyltransferase / amino-acid N-acetyltransferase: argJ (Spb1_24500).
* N-Acetyl-L-glutamate <=> N-Acetyl-L-glutamate 5-phosphate. ATP + N-Acetyl-L-glutamate <=> ADP + N-Acetyl-L-glutamate 5-phosphate (R02649, EC 2.7.2.8). Catalysed by acetylglutamate kinase: argB (Spb1_35370).
* Uroporphyrinogen I <=> Coproporphyrinogen I. Uroporphyrinogen I <=> Coproporphyrinogen I + 4 CO2 (R04972, EC 4.1.1.37). Catalysed by uroporphyrinogen decarboxylase: hemE.
* Coproporphyrinogen III <=> Coproporphyrin III. Coproporphyrinogen III + 3 Oxygen <=> Coproporphyrin III + 3 Hydrogen peroxide (R04178, EC 1.3.3.15). Catalysed by protoporphyrinogen/coproporphyrinogen III oxidase: hemY.
* Protoporphyrin <=> Magnesium protoporphyrin. ATP + Protoporphyrin + Magnesium cation + H2O <=> ADP + Orthophosphate + Magnesium protoporphyrin + 2 H+ (R03877, EC 6.6.1.1). Catalysed by magnesium chelatase subunit I: Spb1_18300.
* Heme <=> Heme O. Heme + H2O + trans,trans-Farnesyl diphosphate <=> Heme O + Diphosphate (R07411, EC 2.5.1.141). Catalysed by heme o synthase: ctaB (Spb1_37120).
* Heme O <=> Heme A. Heme O + H2O + 2 Acceptor <=> Heme A + 2 Reduced acceptor (R07412, EC 1.17.99.9). Catalysed by heme a synthase: ctaA (Spb1_37130).
* 3-Phospho-D-glycerate <=> 3-Phospho-D-glyceroyl phosphate. ATP + 3-Phospho-D-glycerate <=> ADP + 3-Phospho-D-glyceroyl phosphate (R01512, EC 2.7.2.3). Catalysed by phosphoglycerate kinase: pgk (Spb1_19100).
* 3-Phospho-D-glycerate <=> 3-Phosphonooxypyruvate. 3-Phospho-D-glycerate + NAD+ <=> 3-Phosphonooxypyruvate + NADH + H+ (R01513, EC 1.1.1.95). Catalysed by D-3-phosphoglycerate dehydrogenase / 2-oxoglutarate reductase: hprA (Spb1_25310), serA (Spb1_35860).
* L-Serine <=> Pyruvate. L-Serine <=> Pyruvate + Ammonia (R00220, EC 4.3.1.17, 4.3.1.19). Catalysed by L-serine dehydratase: sdaA (Spb1_08840); threonine dehydratase: tdcB (Spb1_25740).
* O-Phospho-L-serine <=> 3-Phosphonooxypyruvate. O-Phospho-L-serine + 2-Oxoglutarate <=> 3-Phosphonooxypyruvate + L-Glutamate (R04173, EC 2.6.1.52). Catalysed by phosphoserine aminotransferase: serC (Spb1_25940).
* L-Cystathionine <=> L-Homocysteine. L-Cystathionine + H2O <=> L-Homocysteine + Ammonia + Pyruvate (R01286, EC 4.4.1.13). Catalysed by cysteine-S-conjugate beta-lyase: metB (Spb1_13950).
* L-Homocysteine <=> L-Methionine. 5-Methyltetrahydrofolate + L-Homocysteine <=> Tetrahydrofolate + L-Methionine (R00946, EC 2.1.1.13). Catalysed by 5-methyltetrahydrofolate--homocysteine methyltransferase: metH (Spb1_32490).
* 2-(2'-Methylthio)ethylmalic acid <=> 3-(2'-Methylthio)ethylmalic acid (R08620, EC 4.2.1.170). Catalysed by 3-isopropylmalate/(R)-2-methylmalate dehydratase large subunit: leuC.
* 2-Oxo-5-methylthiopentanoic acid <=> Homomethionine. 2-Oxo-5-methylthiopentanoic acid + L-Amino acid <=> Homomethionine + 2-Oxo acid (R08622, EC 2.6.1.-). Catalysed by branched-chain amino acid aminotransferase: ilvE_1, ilvE_2.
* D-Glycerate <=> 2-Phospho-D-glycerate. D-Glycerate + ATP <=> 2-Phospho-D-glycerate + ADP (R08572, EC 2.7.1.165). Catalysed by glycerate 2-kinase: ttuD (Spb1_26760).
* 2-Phospho-D-glycerate <=> Phosphoenolpyruvate. 2-Phospho-D-glycerate <=> Phosphoenolpyruvate + H2O (R00658, EC 4.2.1.11). Catalysed by enolase 1/2/3: eno (Spb1_33760).
* 2-Phospho-D-glycerate <=> 3-Phospho-D-glycerate (R01518, EC 5.4.2.12). Catalysed by 2,3-bisphosphoglycerate-independent phosphoglycerate mutase: Spb1_10850, Spb1_16430.
* Ammonia <=> L-Glutamine. L-Glutamine + H2O <=> L-Glutamate + Ammonia (R00256, EC 3.5.1.2, 6.3.5.5). Catalysed by glutaminase: glsA1_1 (Spb1_19760), glsA1_2 (Spb1_23120); carbamoyl-phosphate synthase large subunit: carB; carbamoyl-phosphate synthase small subunit: carA; phosphoribosylformylglycinamidine synthase subunit PurQ / glutaminase: purQ (Spb1_04520).
* L-Proline <=> (S)-1-Pyrroline-5-carboxylate. L-Proline + NAD+ <=> (S)-1-Pyrroline-5-carboxylate + NADH + H+ (R01248, EC 1.5.1.2). Catalysed by pyrroline-5-carboxylate reductase: proC (Spb1_35930).
* L-Proline <=> (S)-1-Pyrroline-5-carboxylate. L-Proline + NADP+ <=> (S)-1-Pyrroline-5-carboxylate + NADPH + H+ (R01251, EC 1.5.1.2). Catalysed by pyrroline-5-carboxylate reductase: proC.
* L-Proline <=> (S)-1-Pyrroline-5-carboxylate. L-Proline + Quinone <=> (S)-1-Pyrroline-5-carboxylate + Hydroquinone (R01253, EC 1.5.5.2). Catalysed by RHH-type transcriptional regulator, proline utilization regulon repressor / proline dehydrogenase / delta 1-pyrroline-5-carboxylate dehydrogenase: rocA1 (Spb1_07310), putA (Spb1_25220).
* ATP + Glycerol <=> ADP + sn-Glycerol 3-phosphate (R00847, EC 2.7.1.30). Catalysed by glycerol kinase: glpK (Spb1_28310).
* Links D-Glyceraldehyde and D-Glycerate. D-Glyceraldehyde + NAD+ + H2O <=> D-Glycerate + NADH + H+ (R01752, EC 1.2.1.3). Catalysed by aldehyde dehydrogenase (NAD+): betB.
* Phosphatidate <=> CDP-diacylglycerol. CTP + Phosphatidate <=> Diphosphate + CDP-diacylglycerol (R01799, EC 2.7.7.41). Catalysed by phosphatidate cytidylyltransferase: cdsA (Spb1_40360).
* Phosphatidate <=> 1-Acyl-sn-glycerol 3-phosphate. Phosphatidate + CoA <=> 1-Acyl-sn-glycerol 3-phosphate + Acyl-CoA (R02241, EC 2.3.1.51). Catalysed by 1-acyl-sn-glycerol-3-phosphate acyltransferase: plsC (Spb1_38670).
* 1,2-Diacyl-sn-glycerol <=> Phosphatidate. ATP + 1,2-Diacyl-sn-glycerol <=> ADP + Phosphatidate (R02240, EC 2.7.1.107). Catalysed by diacylglycerol kinase (ATP): dagK_2 (Spb1_15030).
* ADP <=> ATP. ATP + NDP <=> ADP + Nucleoside triphosphate (R00331, EC 2.7.4.6). Catalysed by nucleoside-diphosphate kinase: ndk (Spb1_28510).
* L-Glutamate 5-semialdehyde <=> L-Glutamyl 5-phosphate. L-Glutamate 5-semialdehyde + Orthophosphate + NADP+ <=> L-Glutamyl 5-phosphate + NADPH + H+ (R03313, EC 1.2.1.41). Catalysed by glutamate-5-semialdehyde dehydrogenase: proA_2 (Spb1_32750).
* N-Acetyl-L-glutamate 5-semialdehyde <=> N-Acetyl-L-glutamate 5-phosphate. N-Acetyl-L-glutamate 5-semialdehyde + Orthophosphate + NADP+ <=> N-Acetyl-L-glutamate 5-phosphate + NADPH + H+ (R03443, EC 1.2.1.38). Catalysed by N-acetyl-gamma-glutamyl-phosphate reductase: argC (Spb1_32650).
* L-Ornithine <=> Putrescine. L-Ornithine <=> Putrescine + CO2 (R00670, EC 4.1.1.17). Catalysed by ornithine decarboxylase: ldc (Spb1_03530).
* S-Adenosylmethioninamine + Putrescine <=> Spermidine. S-Adenosylmethioninamine + Putrescine <=> 5'-Methylthioadenosine + Spermidine (R01920, EC 2.5.1.16). Catalysed by spermidine synthase: speE (Spb1_30960).
* sn-Glycerol 3-phosphate <=> Glycerone phosphate. sn-Glycerol 3-phosphate + NAD+ <=> Glycerone phosphate + NADH + H+ (R00842, EC 1.1.1.94). Catalysed by glycerol-3-phosphate dehydrogenase (NAD(P)+): gpsA (Spb1_20080).
* sn-Glycerol 3-phosphate <=> Glycerone phosphate. sn-Glycerol 3-phosphate + NADP+ <=> Glycerone phosphate + NADPH + H+ (R00844, EC 1.1.1.94). Catalysed by glycerol-3-phosphate dehydrogenase (NAD(P)+): gpsA.
* sn-Glycerol 3-phosphate <=> 1-Acyl-sn-glycerol 3-phosphate. Acyl phosphate + sn-Glycerol 3-phosphate <=> 1-Acyl-sn-glycerol 3-phosphate + Orthophosphate (R12241, EC 2.3.1.275). Catalysed by acyl phosphate:glycerol-3-phosphate acyltransferase: plsY (Spb1_15910).
* D-Ribulose 5-phosphate <=> D-Xylulose 5-phosphate (R01529, EC 5.1.3.1). Catalysed by ribulose-phosphate 3-epimerase: rpe (Spb1_14330).
* 2-Polyprenyl-6-methoxy-1,4-benzoquinone <=> 2-Polyprenyl-3-methyl-6-methoxy-1,4-benzoquinone. 2-Polyprenyl-6-methoxy-1,4-benzoquinone + S-Adenosyl-L-methionine <=> 2-Polyprenyl-3-methyl-6-methoxy-1,4-benzoquinone + S-Adenosyl-L-homocysteine (R08774). Catalysed by demethylmenaquinone methyltransferase / 2-methoxy-6-polyprenyl-1,4-benzoquinol methylase: ubiE_5.
* D-Fructose 6-phosphate <=> D-Fructose 1,6-bisphosphate. ATP + D-Fructose 6-phosphate <=> ADP + D-Fructose 1,6-bisphosphate (R00756, EC 2.7.1.11). Catalysed by ATP-dependent phosphofructokinase / diphosphate-dependent phosphofructokinase: pfp_1 (Spb1_08320), pfp_2 (Spb1_33820), pfkA (Spb1_34390).
* D-Fructose 1,6-bisphosphate <=> Glycerone phosphate + D-Glyceraldehyde 3-phosphate (R01068, EC 4.1.2.13). Catalysed by fructose-bisphosphate aldolase, class II: fba (Spb1_29310).
* D-Glyceraldehyde 3-phosphate <=> Glycerone phosphate (R01015, EC 5.3.1.1). Catalysed by triosephosphate isomerase (TIM): Spb1_28690.
* D-Glyceraldehyde 3-phosphate <=> 3-Phospho-D-glyceroyl phosphate. D-Glyceraldehyde 3-phosphate + Orthophosphate + NAD+ <=> 3-Phospho-D-glyceroyl phosphate + NADH + H+ (R01061, EC 1.2.1.12). Catalysed by glyceraldehyde 3-phosphate dehydrogenase (phosphorylating): gapA (Spb1_14320).
* D-Glyceraldehyde 3-phosphate + D-Fructose 6-phosphate <=> D-Erythrose 4-phosphate + D-Xylulose 5-phosphate. D-Fructose 6-phosphate + D-Glyceraldehyde 3-phosphate <=> D-Erythrose 4-phosphate + D-Xylulose 5-phosphate (R01067, EC 2.2.1.1). Catalysed by transketolase: dxs_1 (Spb1_11130), tktB (Spb1_11140).
* D-Glyceraldehyde 3-phosphate + Sedoheptulose 7-phosphate <=> D-Xylulose 5-phosphate + D-Ribose 5-phosphate. Sedoheptulose 7-phosphate + D-Glyceraldehyde 3-phosphate <=> D-Ribose 5-phosphate + D-Xylulose 5-phosphate (R01641, EC 2.2.1.1). Catalysed by transketolase: dxs_1, tktB.
* D-Ribose 5-phosphate <=> 5-Phospho-alpha-D-ribose 1-diphosphate. ATP + D-Ribose 5-phosphate <=> AMP + 5-Phospho-alpha-D-ribose 1-diphosphate (R01049, EC 2.7.6.1). Catalysed by ribose-phosphate pyrophosphokinase: prs_1 (Spb1_06860), prs_2 (Spb1_12240).
* D-Ribose 5-phosphate <=> D-Ribulose 5-phosphate (R01056, EC 5.3.1.6). Catalysed by ribose 5-phosphate isomerase B: ywlF (Spb1_33650), rpiB (Spb1_34550).
* D-Glyceraldehyde 3-phosphate + Sedoheptulose 7-phosphate <=> D-Erythrose 4-phosphate + D-Fructose 6-phosphate. Sedoheptulose 7-phosphate + D-Glyceraldehyde 3-phosphate <=> D-Erythrose 4-phosphate + D-Fructose 6-phosphate (R08575, EC 2.2.1.2). Catalysed by transaldolase: tal (Spb1_03260).
* D-Fructose 6-phosphate <=> D-Fructose 1,6-bisphosphate. D-Fructose 1,6-bisphosphate + H2O <=> D-Fructose 6-phosphate + Orthophosphate (R00762, EC 3.1.3.11). Catalysed by fructose-1,6-bisphosphatase II: glpX (Spb1_24160).
* D-Fructose 6-phosphate <=> D-Fructose 1,6-bisphosphate. Diphosphate + D-Fructose 6-phosphate <=> Orthophosphate + D-Fructose 1,6-bisphosphate (R00764, EC 2.7.1.90). Catalysed by ATP-dependent phosphofructokinase / diphosphate-dependent phosphofructokinase: pfp_1, pfp_2, pfkA.
* 2-Oxoadipate <=> Glutaryl-CoA. 2-Oxoadipate + CoA + NAD+ <=> Glutaryl-CoA + CO2 + NADH + H+ (R01933, EC 1.2.1.-). Catalysed by dihydrolipoyl dehydrogenase: lpd; 2-oxoglutarate dehydrogenase E2 component (dihydrolipoamide succinyltransferase): sucB.
* Indole <=> L-Tryptophan. L-Serine + Indole <=> L-Tryptophan + H2O (R00674, EC 4.2.1.20). Catalysed by tryptophan synthase alpha chain: trpA; tryptophan synthase beta chain: trpB.
* S-Adenosyl-L-methionine <=> S-Adenosylmethioninamine. S-Adenosyl-L-methionine + H+ <=> S-Adenosylmethioninamine + CO2 (R00178, EC 4.1.1.50). Catalysed by S-adenosylmethionine decarboxylase: speH (Spb1_02490).
* L-Arginine <=> Agmatine. L-Arginine <=> Agmatine + CO2 (R00566, EC 4.1.1.19). Catalysed by arginine decarboxylase: speA (Spb1_03680).
* Agmatine <=> Putrescine. Agmatine + H2O <=> Putrescine + Urea (R01157, EC 3.5.3.11). Catalysed by agmatinase: gbh (Spb1_10470).
* Prephenate <=> 3-(4-Hydroxyphenyl)pyruvate. Prephenate + NAD+ <=> 3-(4-Hydroxyphenyl)pyruvate + CO2 + NADH + H+ (R01728, EC 1.3.1.12). Catalysed by prephenate dehydrogenase: Spb1_26730.
* Isocitrate <=> 2-Oxoglutarate. Isocitrate + NAD+ <=> 2-Oxoglutarate + CO2 + NADH + H+ (R00709, EC 1.1.1.41). Catalysed by isocitrate dehydrogenase (NAD+): icd (Spb1_08490).
* (S)-Malate <=> Fumarate. (S)-Malate <=> Fumarate + H2O (R01082, EC 4.2.1.2). Catalysed by fumarate hydratase, class II: fumC (Spb1_15680).
* D-Glucose 1-phosphate <=> alpha-D-Glucose 6-phosphate (R00959, EC 5.4.2.2). Catalysed by phosphoglucomutase: pgcA (Spb1_00620), pgm (Spb1_21090); phosphomannomutase / phosphoglucomutase: algC_1.
* alpha-D-Glucose 6-phosphate <=> beta-D-Glucose 6-phosphate (R02739, EC 5.3.1.9). Catalysed by glucose-6-phosphate isomerase: pgi (Spb1_05590).
* beta-D-Glucose 6-phosphate <=> D-Glucono-1,5-lactone 6-phosphate. beta-D-Glucose 6-phosphate + NADP+ <=> D-Glucono-1,5-lactone 6-phosphate + NADPH + H+ (R02736, EC 1.1.1.363, 1.1.1.49). Catalysed by glucose-6-phosphate 1-dehydrogenase: zwf (Spb1_18620).
* D-Glucono-1,5-lactone 6-phosphate <=> 6-Phospho-D-gluconate. D-Glucono-1,5-lactone 6-phosphate + H2O <=> 6-Phospho-D-gluconate (R02035, EC 3.1.1.31). Catalysed by 6-phosphogluconolactonase: pgl (Spb1_02590).
* 6-Phospho-D-gluconate <=> D-Ribulose 5-phosphate. 6-Phospho-D-gluconate + NADP+ <=> D-Ribulose 5-phosphate + CO2 + NADPH + H+ (R01528, EC 1.1.1.44). Catalysed by 6-phosphogluconate dehydrogenase: gndA (Spb1_30730).
* 6-Phospho-D-gluconate <=> D-Ribulose 5-phosphate. 6-Phospho-D-gluconate + NAD+ <=> D-Ribulose 5-phosphate + CO2 + NADH + H+ (R10221, EC 1.1.1.343). Catalysed by 6-phosphogluconate dehydrogenase: gndA.
* beta-D-Glucose 6-phosphate <=> D-Glucono-1,5-lactone 6-phosphate. beta-D-Glucose 6-phosphate + NAD+ <=> D-Glucono-1,5-lactone 6-phosphate + NADH + H+ (R10907, EC 1.1.1.363). Catalysed by glucose-6-phosphate 1-dehydrogenase: zwf.
* alpha-D-Glucose 6-phosphate <=> beta-D-Fructose 6-phosphate (R02740, EC 5.3.1.9). Catalysed by glucose-6-phosphate isomerase: pgi.
* alpha-D-Glucose 6-phosphate <=> D-Fructose 6-phosphate (R13199, EC 5.3.1.9). Catalysed by glucose-6-phosphate isomerase: pgi.
* D-Glucose 1-phosphate <=> D-Glucose 6-phosphate (R08639, EC 5.4.2.2). Catalysed by phosphoglucomutase: pgcA, pgm; phosphomannomutase / phosphoglucomutase: algC_1.
* D-Glucose 6-phosphate <=> D-Glucose. ATP + D-Glucose <=> ADP + D-Glucose 6-phosphate (R00299, EC 2.7.1.2). Catalysed by glucokinase: gmuE (Spb1_20860), glcK (Spb1_31870).
* D-Glucono-1,5-lactone <=> D-Gluconic acid. D-Glucono-1,5-lactone + H2O <=> D-Gluconic acid (R01519, EC 3.1.1.17). Catalysed by gluconolactonase: gnl_1 (Spb1_04860), gnl_2 (Spb1_29380).
* D-Glucose <=> D-Glucono-1,5-lactone. D-Glucose + Ubiquinone <=> D-Glucono-1,5-lactone + Ubiquinol (R06620, EC 1.1.5.2). Catalysed by quinoprotein glucose dehydrogenase: Spb1_28030.
* D-Glucose 6-phosphate <=> D-Fructose 6-phosphate (R00771, EC 5.3.1.9). Catalysed by glucose-6-phosphate isomerase: pgi.
* D-Glucose 6-phosphate <=> 1D-myo-Inositol 3-phosphate (R07324, EC 5.5.1.4). Catalysed by myo-inositol-1-phosphate synthase: Spb1_26420.
* 1D-myo-Inositol 3-phosphate <=> myo-Inositol. 1D-myo-Inositol 3-phosphate + H2O <=> myo-Inositol + Orthophosphate (R01187, EC 3.1.3.25). Catalysed by myo-inositol-1(or 4)-monophosphatase: suhB_2 (Spb1_26650).
* Starch <=> D-Glucose 1-phosphate. Starch + Orthophosphate <=> Amylose + D-Glucose 1-phosphate (R02111, EC 2.4.1.1). Catalysed by glycogen phosphorylase: malP (Spb1_01780); 4-alpha-glucanotransferase: malQ (Spb1_21100); 4-alpha-glucanotransferase: amyA (Spb1_27420).
* L-Homoserine <=> O-Succinyl-L-homoserine. Succinyl-CoA + L-Homoserine <=> CoA + O-Succinyl-L-homoserine (R01777, EC 2.3.1.46). Catalysed by homoserine O-acetyltransferase/O-succinyltransferase: metX (Spb1_21270).
* Succinate <=> Succinyl-CoA. ATP + Succinate + CoA <=> ADP + Orthophosphate + Succinyl-CoA (R00405, EC 6.2.1.5). Catalysed by succinyl-CoA synthetase alpha subunit: sucD_2 (Spb1_31880); succinyl-CoA synthetase beta subunit: sucC (Spb1_31890).
* Succinate <=> Fumarate. Quinone + Succinate <=> Hydroquinone + Fumarate (R02164, EC 1.3.5.1). Catalysed by succinate dehydrogenase flavoprotein subunit: frdA (Spb1_32380); succinate dehydrogenase iron-sulfur subunit: frdB (Spb1_32390); succinate dehydrogenase cytochrome b subunit: Spb1_32370.
* L-Threonine <=> Glycine. L-Threonine <=> Glycine + Acetaldehyde (R00751, EC 4.1.2.48). Catalysed by threonine aldolase: ltaA (Spb1_29440).
* L-Threonine <=> 2-Oxobutanoate. L-Threonine <=> 2-Oxobutanoate + Ammonia (R00996, EC 4.3.1.19). Catalysed by threonine dehydratase: tdcB.
* Fe-coproporphyrin III <=> Coproporphyrin III. Fe-coproporphyrin III + 2 H+ <=> Coproporphyrin III + Fe2+ (R11329, EC 4.99.1.9). Catalysed by protoporphyrin/coproporphyrin ferrochelatase: hemH.
* Aminofructose 6-phosphate <=> Iminoerythrose 4-phosphate. Aminofructose 6-phosphate + D-Ribose 5-phosphate <=> Iminoerythrose 4-phosphate + Sedoheptulose 7-phosphate (R06590, EC 2.2.1.1). Catalysed by transketolase: dxs_1, tktB.
* 4,4'-Diaponeurosporene <=> 4,4'-Diaponeurosporenic acid. 4,4'-Diaponeurosporene + 3 Reduced acceptor + 3 Oxygen <=> 4,4'-Diaponeurosporenic acid + 3 Acceptor + 4 H2O (R07654). Catalysed by diapolycopene oxygenase: crtP (Spb1_35070).
* 4,4'-Diapolycopene <=> 4,4'-Diapolycopenedial. 4,4'-Diapolycopene + 4 Reduced acceptor + 4 Oxygen <=> 4,4'-Diapolycopenedial + 4 Acceptor + 6 H2O (R09671, EC 1.14.99.44). Catalysed by diapolycopene oxygenase: crtP.
* AMP <=> ADP. ATP + AMP <=> 2 ADP (R00127, EC 2.7.4.3). Catalysed by adenylate kinase: adk_1 (Spb1_16840), adk_2 (Spb1_37240).
* IMP <=> 1-(5'-Phosphoribosyl)-5-formamido-4-imidazolecarboxamide. IMP + H2O <=> 1-(5'-Phosphoribosyl)-5-formamido-4-imidazolecarboxamide (R01127, EC 3.5.4.10). Catalysed by phosphoribosylaminoimidazolecarboxamide formyltransferase / IMP cyclohydrolase: purH (Spb1_21230).
* IMP <=> Xanthosine 5'-phosphate. IMP + NAD+ + H2O <=> Xanthosine 5'-phosphate + NADH + H+ (R01130, EC 1.1.1.205). Catalysed by IMP dehydrogenase: guaB (Spb1_00890).
* Xanthosine 5'-phosphate <=> Xanthine. Xanthosine 5'-phosphate + Diphosphate <=> Xanthine + 5-Phospho-alpha-D-ribose 1-diphosphate (R02142, EC 2.4.2.8). Catalysed by hypoxanthine phosphoribosyltransferase: hpt (Spb1_36780).
* Xanthosine 5'-phosphate <=> Xanthosine. Xanthosine 5'-phosphate + H2O <=> Xanthosine + Orthophosphate (R02719, EC 3.1.3.5). Catalysed by 5'/3'-nucleotidase: surE (Spb1_18480).
* Xanthosine <=> Xanthine. Xanthosine + Orthophosphate <=> Xanthine + alpha-D-Ribose 1-phosphate (R02297, EC 2.4.2.1). Catalysed by purine-nucleoside phosphorylase: punA (Spb1_29910).
* L-Asparagine <=> L-Aspartate. L-Asparagine + H2O <=> L-Aspartate + Ammonia (R00485, EC 3.5.1.1). Catalysed by L-asparaginase / beta-aspartyl-peptidase: iaaA (Spb1_17420).
* Sulfate <=> Adenylyl sulfate. ATP + Sulfate <=> Diphosphate + Adenylyl sulfate (R00529, EC 2.7.7.4). Catalysed by sulfate adenylyltransferase: sat (Spb1_26220).
* L-Asparagine <=> L-Aspartate. ATP + L-Aspartate + L-Glutamine + H2O <=> AMP + Diphosphate + L-Asparagine + L-Glutamate (R00578, EC 6.3.5.4). Catalysed by asparagine synthase (glutamine-hydrolysing): asnB_1 (Spb1_00120), asnB_2 (Spb1_33840).
* N-Acetylornithine <=> L-Ornithine. N-Acetylornithine + H2O <=> Acetate + L-Ornithine (R00669, EC 3.5.1.16). Catalysed by acetylornithine deacetylase: argE (Spb1_07970).
* (S)-Lactate <=> Pyruvate. (S)-Lactate + NAD+ <=> Pyruvate + NADH + H+ (R00703, EC 1.1.1.27). Catalysed by L-lactate dehydrogenase: ldh_1 (Spb1_18650), ldh_2 (Spb1_25960).
* Ethanol <=> Acetaldehyde. Ethanol + NADP+ <=> Acetaldehyde + NADPH + H+ (R00746, EC 1.1.1.2). Catalysed by alcohol/geraniol dehydrogenase (NADP+): ahr (Spb1_37330).
* 5-Phosphoribosylamine <=> 5-Phospho-alpha-D-ribose 1-diphosphate. 5-Phosphoribosylamine + Diphosphate + L-Glutamate <=> L-Glutamine + 5-Phospho-alpha-D-ribose 1-diphosphate + H2O (R01072, EC 2.4.2.14). Catalysed by amidophosphoribosyltransferase: purF (Spb1_19230).
* L-Leucine <=> 4-Methyl-2-oxopentanoate. L-Leucine + 2-Oxoglutarate <=> 4-Methyl-2-oxopentanoate + L-Glutamate (R01090, EC 2.6.1.42). Catalysed by branched-chain amino acid aminotransferase: ilvE_1, ilvE_2.
* alpha-D-Glucose <=> beta-D-Glucose (R01602, EC 5.1.3.3). Catalysed by aldose 1-epimerase: galM (Spb1_14880), mro (Spb1_37590).
* beta-D-Glucose <=> beta-D-Glucose 6-phosphate. ATP + beta-D-Glucose <=> ADP + beta-D-Glucose 6-phosphate (R01600, EC 2.7.1.2). Catalysed by glucokinase: gmuE, glcK.
* beta-D-Glucose <=> beta-D-Glucose 6-phosphate. Polyphosphate + beta-D-Glucose <=> Polyphosphate + beta-D-Glucose 6-phosphate (R02187, EC 2.7.1.63). Catalysed by polyphosphate glucokinase: ppgK (Spb1_16580).
* Apo-[acyl-carrier protein] <=> Acyl-carrier protein. CoA + Apo-[acyl-carrier protein] <=> Adenosine 3',5'-bisphosphate + Acyl-carrier protein (R01625, EC 2.7.8.7). Catalysed by holo-[acyl-carrier protein] synthase: acpS (Spb1_23800).
* alpha-D-Glucose <=> alpha-D-Glucose 6-phosphate. ATP + alpha-D-Glucose <=> ADP + alpha-D-Glucose 6-phosphate (R01786, EC 2.7.1.2). Catalysed by glucokinase: gmuE, glcK.
* alpha-D-Glucose <=> alpha-D-Glucose 6-phosphate. Polyphosphate + alpha-D-Glucose <=> Polyphosphate + alpha-D-Glucose 6-phosphate (R02189, EC 2.7.1.63). Catalysed by polyphosphate glucokinase: ppgK.
* N-Acetylornithine <=> N-Acetyl-L-glutamate 5-semialdehyde. N-Acetylornithine + 2-Oxoglutarate <=> N-Acetyl-L-glutamate 5-semialdehyde + L-Glutamate (R02283, EC 2.6.1.11). Catalysed by acetylornithine/N-succinyldiaminopimelate aminotransferase: argD (Spb1_35360).
* 5-Phosphoribosylamine <=> 5'-Phosphoribosylglycinamide. ATP + 5-Phosphoribosylamine + Glycine <=> ADP + Orthophosphate + 5'-Phosphoribosylglycinamide (R04144, EC 6.3.4.13). Catalysed by phosphoribosylamine---glycine ligase: purD (Spb1_26270).
* 5'-Phosphoribosylglycinamide <=> 5'-Phosphoribosyl-N-formylglycinamide. 10-Formyltetrahydrofolate + 5'-Phosphoribosylglycinamide <=> Tetrahydrofolate + 5'-Phosphoribosyl-N-formylglycinamide (R04325, EC 2.1.2.2). Catalysed by phosphoribosylglycinamide formyltransferase 1: purN (Spb1_26090).
* 5'-Phosphoribosyl-N-formylglycinamide <=> 2-(Formamido)-N1-(5'-phosphoribosyl)acetamidine. ATP + 5'-Phosphoribosyl-N-formylglycinamide + L-Glutamine + H2O <=> ADP + Orthophosphate + 2-(Formamido)-N1-(5'-phosphoribosyl)acetamidine + L-Glutamate (R04463, EC 6.3.5.3). Catalysed by phosphoribosylformylglycinamidine synthase subunit PurQ / glutaminase: purQ; phosphoribosylformylglycinamidine synthase subunit PurSL: purL (Spb1_26740).
* 2-(Formamido)-N1-(5'-phosphoribosyl)acetamidine <=> Aminoimidazole ribotide. ATP + 2-(Formamido)-N1-(5'-phosphoribosyl)acetamidine <=> ADP + Orthophosphate + Aminoimidazole ribotide (R04208, EC 6.3.3.1). Catalysed by phosphoribosylformylglycinamidine cyclo-ligase: purM (Spb1_16790).
* Aminoimidazole ribotide <=> 5-Carboxyamino-1-(5-phospho-D-ribosyl)imidazole. ATP + Aminoimidazole ribotide + HCO3- <=> ADP + Orthophosphate + 5-Carboxyamino-1-(5-phospho-D-ribosyl)imidazole (R07404, EC 6.3.4.18). Catalysed by 5-(carboxyamino)imidazole ribonucleotide synthase: purK (Spb1_19810).
* 5-Carboxyamino-1-(5-phospho-D-ribosyl)imidazole <=> 1-(5-Phospho-D-ribosyl)-5-amino-4-imidazolecarboxylate (R07405, EC 5.4.99.18). Catalysed by 5-(carboxyamino)imidazole ribonucleotide mutase: purE (Spb1_19800).
* 1-(5-Phospho-D-ribosyl)-5-amino-4-imidazolecarboxylate <=> 1-(5'-Phosphoribosyl)-5-amino-4-(N-succinocarboxamide)-imidazole. ATP + 1-(5-Phospho-D-ribosyl)-5-amino-4-imidazolecarboxylate + L-Aspartate <=> ADP + Orthophosphate + 1-(5'-Phosphoribosyl)-5-amino-4-(N-succinocarboxamide)-imidazole (R04591, EC 6.3.2.6). Catalysed by phosphoribosylaminoimidazole-succinocarboxamide synthase: purC (Spb1_03050).
* 1-(5'-Phosphoribosyl)-5-amino-4-(N-succinocarboxamide)-imidazole <=> 1-(5'-Phosphoribosyl)-5-amino-4-imidazolecarboxamide. 1-(5'-Phosphoribosyl)-5-amino-4-(N-succinocarboxamide)-imidazole <=> Fumarate + 1-(5'-Phosphoribosyl)-5-amino-4-imidazolecarboxamide (R04559, EC 4.3.2.2). Catalysed by adenylosuccinate lyase: purB (Spb1_03270).
* 1-(5'-Phosphoribosyl)-5-amino-4-imidazolecarboxamide <=> 1-(5'-Phosphoribosyl)-5-formamido-4-imidazolecarboxamide. 10-Formyltetrahydrofolate + 1-(5'-Phosphoribosyl)-5-amino-4-imidazolecarboxamide <=> Tetrahydrofolate + 1-(5'-Phosphoribosyl)-5-formamido-4-imidazolecarboxamide (R04560, EC 2.1.2.3). Catalysed by phosphoribosylaminoimidazolecarboxamide formyltransferase / IMP cyclohydrolase: purH.
* 2-Octaprenyl-6-methoxy-1,4-benzoquinone <=> 2-Octaprenyl-3-methyl-6-methoxy-1,4-benzoquinone. 2-Octaprenyl-6-methoxy-1,4-benzoquinone + S-Adenosyl-L-methionine <=> 2-Octaprenyl-3-methyl-6-methoxy-1,4-benzoquinone + S-Adenosyl-L-homocysteine (R04990). Catalysed by demethylmenaquinone methyltransferase / 2-methoxy-6-polyprenyl-1,4-benzoquinol methylase: ubiE_5.
* Diplopterol <=> Squalene. Squalene + H2O <=> Diplopterol (R07323, EC 4.2.1.129). Catalysed by squalene-hopene/tetraprenyl-beta-curcumene cyclase: Spb1_06060, shc_1 (Spb1_15260), shc_2 (Spb1_27280).
* D-Fructose <=> D-Fructose 6-phosphate. ATP + D-Fructose <=> ADP + D-Fructose 6-phosphate (R00760, EC 2.7.1.4). Catalysed by fructokinase: iolC_2 (Spb1_28270).
* Prephytoene diphosphate <=> all-trans-Phytoene + Diphosphate (R07270, EC 2.5.1.32). Catalysed by 15-cis-phytoene synthase: crtB_1.
* Enzyme N6-(dihydrolipoyl)lysine + NAD+ <=> Enzyme N6-(lipoyl)lysine + NADH + H+ (R07618, EC 1.8.1.4). Catalysed by dihydrolipoyl dehydrogenase: lpd.

## Other genes on the map
* ppdK (Spb1_32040): Pyruvate, phosphate dikinase [K01006; EC 2.7.9.1]
* plsX (Spb1_33400): Phosphate acyltransferase [K03621; EC 2.3.1.274]

This pathway is Biosynthesis of secondary metabolites - Planctopirus ephydatiae.
KEGG pathway peh01110

## Modules complete in this genome
* Lysine biosynthesis, DAP aminotransferase pathway, aspartate => lysine (M00527)
* Valine/isoleucine biosynthesis, pyruvate => valine / 2-oxobutanoate => isoleucine (M00019)
* Cysteine biosynthesis, serine => cysteine (M00021)
* Shikimate pathway, phosphoenolpyruvate + erythrose-4P => chorismate (M00022)
* Tryptophan biosynthesis, chorismate => tryptophan (M00023)
* C10-C20 isoprenoid biosynthesis, bacteria (M00364)
* Histidine biosynthesis, PRPP => histidine (M00026)
* Pantothenate biosynthesis, valine/L-aspartate => pantothenate (M00119)
* C5 isoprenoid biosynthesis, non-mevalonate pathway (M00096)
* Lycopene biosynthesis, geranylgeranyl-PP => lycopene (M00097)
* Leucine biosynthesis, 2-oxoisovalerate => 2-oxoisocaproate (M00432)
* dTDP-L-Rha biosynthesis, Glc-1P => dTDP-L-Rha (M00793)
